Porphyrin and chlorophyll metabolism in Clostridioides difficile 630
Subsystem of Clostridium difficile 630 (csbl/Jenior_CdifficileGENRE_2021), a genome-scale metabolic model of Clostridioides difficile 630. It holds 14 reactions and 11 genes.
The model file names no subsystems; reactions are grouped by the subsystem or pathway that their identifiers have in BiGG, VMH, KEGG or MetaCyc, so a group may be only a fragment of its pathway.

1. 5-aminolevulinate hydro-lyase (adding 5-aminolevulinate and cyclizing; porphobilinogen-forming) (rxn00029_c), EC 4.2.1.24
   2 5-Aminolevulinate -> 2 H2O + H+ + Porphobilinogen  (cytosol)
   Genes: 272563_._8_._peg_._3582

2. porphobilinogen:(4-[2-carboxyethyl]-3-[carboxymethyl]pyrrol-2-yl)methyltransferase (hydrolysing) (rxn00060_c), EC 2.5.1.61, 4.3.1.8
   H2O + 4 Porphobilinogen -> 4 NH3 + Hydroxymethylbilane  (cytosol)
   Genes: 272563_._8_._peg_._3584

3. Hydroxymethylbilane hydro-lyase(cyclizing) (rxn02264_c), EC 4.2.1.75
   Hydroxymethylbilane <-> H2O + UroporphyrinogenIII  (cytosol)
   Genes: 272563_._8_._peg_._3583

4. L-threonine-O-3-phosphate carboxy-lyase (rxn04385_c), EC 4.1.1.81
   H+ + L-Threonine phosphate -> CO2 + (R)-1-Aminopropan-2-yl phosphate  (cytosol)
   Genes: 272563_._8_._peg_._3595

5. adenosylcobyric acid:(R)-1-aminopropan-2-yl phosphate ligase (rxn04384_c), EC 6.3.1.10
   ATP + (R)-1-Aminopropan-2-yl phosphate + Adenosylcobyric acid -> ADP + Phosphate + H+ + Adenosyl cobinamide phosphate  (cytosol)
   Genes: 272563_._8_._peg_._3596

6. Adenosyl cobinamide phosphate guanyltransferase (rxn03537_c), EC 2.7.7.62
   GTP + Adenosyl cobinamide phosphate -> PPi + H+ + Adenosylcobinamide-GDP  (cytosol)
   Genes: 272563_._8_._peg_._3601

7. Adenosylcobalamin 5'-phosphate synthase (rxn03538_c), EC 2.7.8.26
   alpha-Ribazole + Adenosylcobinamide-GDP <-> H+ + GMP + Calomide  (cytosol)
   Genes: 272563_._8_._peg_._3600

8. adenosylcobyric acid synthase (glutamine-hydrolysing) (rxn03540_c), EC 6.3.5.10
   4 H2O + 4 ATP + 4 L-Glutamine + Adenosyl cobyrinate diamide -> 4 ADP + 4 Phosphate + 4 L-Glutamate + 4 H+ + Adenosylcobyric acid  (cytosol)
   Genes: 272563_._8_._peg_._3598

9. L-Glutamate:tRNA(Glu) ligase (AMP-forming) (rxn06937_c), EC 6.1.1.17, 6.1.1.24
   ATP + L-Glutamate + tRNA-Glu -> PPi + AMP + H+ + L-Glutamyl-tRNA-Glu  (cytosol)
   Genes: 272563_._8_._peg_._60

10. adenosylcobyric acid:(R)-1-aminopropan-2-ol ligase (ADP-forming) (rxn05054_c), EC 6.3.1.10
   ATP + 1-Aminopropan-2-ol + Adenosylcobyric acid -> ADP + Phosphate + H+ + Adenosyl cobinamide  (cytosol)
   Genes: 272563_._8_._peg_._3596

11. Adenosyl cobinamide kinase (rxn03536_c), EC 2.7.1.156
   ATP + Adenosyl cobinamide -> ADP + H+ + Adenosyl cobinamide phosphate  (cytosol)
   Genes: 272563_._8_._peg_._3601

12. rxn04413 (rxn04413_c), EC 2.7.1.156
   GTP + Adenosyl cobinamide -> GDP + H+ + Adenosyl cobinamide phosphate  (cytosol)
   Genes: 272563_._8_._peg_._3601

13. sirohydrochlorin cobalt-lyase (rxn04045_c), EC 4.99.1.3
   Co2+ + Sirohydrochlorin <-> 2 H+ + Cobalt-precorrin 2  (cytosol)
   Genes: 272563_._8_._peg_._3585

14. Nicotinate-nucleotide:dimethylbenzimidazole phospho-D-ribosyltransferase (rxn02897_c), EC 2.4.2.21
   Nicotinate ribonucleotide + Dimethylbenzimidazole <-> H+ + Niacin + alpha-Ribazole 5'-phosphate  (cytosol)
   Genes: 272563_._8_._peg_._3602